1287303.0 (lanl/friendlyNets): Histidine metabolism
Organism: Mesorhizobium sp. LSHC432A00
15 reactions and 23 genes.
The model file names no subsystems; reactions are grouped by the subsystem or pathway that their identifiers have in BiGG, VMH, KEGG or MetaCyc, so a group may be only a fragment of its pathway.

1. 5-Amino-2-oxopentanoate:2-oxoglutarate aminotransferase, EC 2.6.1.9
   L-histidinol-phosphate + 2-Oxoglutarate <=> imidazole acetol-phosphate + L-Glutamate  (cytosol)
   Genes: (ESX39751.1 or ESX36250.1) and ESX39751.1

2. N-Formyl-L-glutamate amidohydrolase, EC 3.5.1.68
   H2O + N-Formyl-L-glutamate <=> L-Glutamate + Formate  (cytosol)
   Genes: ESX34000.1 or ESX30994.1 or ESX39323.1

3. 1-(5-phospho-D-ribosyl)-ATP:diphosphate phospho-alpha-D-ribosyl-transferase, EC 2.4.2.17
   ATP + PRPP => Phosphoribosyl-ATP + PPi + H+  (cytosol)
   Genes: ESX37640.1 or ESX37641.1

4. Phosphoribosyl-ATP pyrophosphohydrolase, EC 3.6.1.31
   H2O + Phosphoribosyl-ATP => PPi + 2 H+ + Phosphoribosyl-AMP  (cytosol)
   Genes: ESX36955.1

5. 1-(5-phospho-D-ribosyl)-AMP 1,6-hydrolase, EC 3.5.4.19
   Phosphoribosyl-AMP + H2O <=> phosphoribosylformiminoaicar-phosphate  (cytosol)
   Genes: ESX35147.1

6. N-(5'-Phospho-D-ribosylformimino)-5-amino-1- (5''-phospho-D-ribosyl)-4-imidazolecarboxamide ketol-isomerase, EC 5.3.1.16
   H+ + phosphoribosylformiminoaicar-phosphate <=> phosphoribulosylformimino-AICAR-phosphate  (cytosol)
   Genes: ESX36958.1

7. Imidazole-glycerol-3-phosphate synthase, EC 2.4.2.-, 4.1.3.-, 4.3.2.10
   L-Glutamine + phosphoribulosylformimino-AICAR-phosphate => D-erythro-imidazol-glycerol-phosphate + L-Glutamate + 2 H+ + AICAR  (cytosol)
   Genes: ESX36960.1 or ESX36956.1

8. L-Histidinol-phosphate phosphohydrolase, EC 3.1.3.15
   H2O + L-histidinol-phosphate => L-Histidinol + Phosphate  (cytosol)
   Genes: ESX39322.1

9. L-Histidinol:NAD+ oxidoreductase, EC 1.1.1.23
   NAD + L-Histidinol <=> L-Histidinal + NADH + H+  (cytosol)
   Genes: ESX37547.1

10. L-Histidinal:NAD+ oxidoreductase, EC 1.1.1.23
   H2O + NAD + L-Histidinal => NADH + 2 H+ + L-Histidine  (cytosol)
   Genes: ESX37547.1

11. L-histidine ammonia-lyase (urocanate-forming), EC 4.3.1.3
   L-Histidine => Urocanate + NH3  (cytosol)
   Genes: ESX33999.1 or ESX35532.1

12. 4,5-Dihydro-4-oxo-5-imidazolepropanoate hydro-lyase, EC 4.2.1.49
   H+ + 4-Imidazolone-5-propanoate <=> H2O + Urocanate  (cytosol)
   Genes: ESX34001.1

13. 4-imidazolone-5-propanoate amidohydrolase, EC 3.5.2.7
   4-Imidazolone-5-propanoate + H2O + H+ => N-Formimino-L-glutamate  (cytosol)
   Genes: ESX33998.1

14. N-Formimino-L-glutamate iminohydrolase, EC 3.5.3.13
   N-Formimino-L-glutamate + H2O <=> N-Formyl-L-glutamate + NH3  (cytosol)
   Genes: ESX33997.1

15. Imidazole acetaldehyde:NAD+ oxidoreductase, EC 1.2.1.3
   Imidazole acetaldehyde + H2O + NAD => 4-Imidazoleacetate + NADH + 2 H+  (cytosol)
   Genes: ESX34834.1 or ESX34877.1 or ESX37091.1 or ESX38765.1

Genes: ESX39751.1, ESX36250.1, ESX33999.1, ESX35532.1, ESX33997.1, ESX37640.1, ESX37641.1, ESX39322.1, ESX37547.1, ESX34000.1, ESX30994.1, ESX39323.1, ESX35147.1, ESX36958.1, ESX33998.1, ESX36960.1, ESX36956.1, ESX34834.1, ESX34877.1, ESX37091.1, ESX38765.1, ESX36955.1, ESX34001.1